Terpenoid backbone biosynthesis in Escherichia coli MS 116 1
Subsystem of AGORA2 Escherichia coli MS 116 1, a genome-scale metabolic model of Escherichia coli MS 116 1, version 2.01. It holds 20 reactions and 16 genes.

1. 1-deoxy-D-xylulose 5-phosphate synthase (DXPS), EC 4.1.3.37
   Glyceraldehyde 3-phosphate + H+ + Pyruvate -> CO2 + 1-deoxy-D-xylulose 5-phosphate  (cytosol)
   Genes: 749538.3.1420.peg
   MetaNetX MNXR55306

2. 1-deoxy-D-xylulose reductoisomerase, reversible (DXPRIr), EC 1.1.1.267
   1-deoxy-D-xylulose 5-phosphate + H+ + NADPH <-> 2-C-methyl-D-erythritol 4-phosphate + NADP+  (cytosol)
   Genes: HMPREF9541_RS08815 or WP_000811923.1
   MetaNetX MNXR1818

3. 2-C-methyl-D-erythritol 4-phosphate cytidylyltransferase (MEPCT), EC 2.7.7.60
   2-C-methyl-D-erythritol 4-phosphate + CTP + H+ -> 4-(cytidine 5-diphospho)-2-C-methyl-D-erythritol + Diphosphate  (cytosol)
   Genes: WP_000246138.1 or HMPREF9541_RS19750
   MetaNetX MNXR69431

4. 4-(cytidine 5-diphospho)-2-C-methyl-D-erythritol kinase (CDPMEK), EC 2.7.1.148
   4-(cytidine 5-diphospho)-2-C-methyl-D-erythritol + ATP -> 2-phospho-4-(cytidine 5-diphospho)-2-C-methyl-D-erythritol + ADP + H+  (cytosol)
   Genes: HMPREF9541_RS01250
   MetaNetX MNXR1102

5. 2-C-methyl-D-erythritol 2,4-cyclodiphosphate synthase (MECDPS), EC 4.6.1.12
   2-phospho-4-(cytidine 5-diphospho)-2-C-methyl-D-erythritol -> 2-C-methyl-D-erythritol 2,4-cyclodiphosphate + CMP  (cytosol)
   Genes: HMPREF9541_RS19745 or WP_001219242.1
   MetaNetX MNXR3474

6. 2C-methyl-D-erythritol 2,4 cyclodiphosphate dehydratase (MECDPDH2), EC 1.17.7.1
   2-C-methyl-D-erythritol 2,4-cyclodiphosphate + NADH -> 1-hydroxy-2-methyl-2-(E)-butenyl 4-diphosphate + H2O + NAD+  (cytosol)
   Genes: HMPREF9541_RS00840
   MetaNetX MNXR55700

7. 1-hydroxy-2-methyl-2-(E)-butenyl 4-diphosphate reductase (dmpp) (DMPPS), EC 1.17.1.2
   1-hydroxy-2-methyl-2-(E)-butenyl 4-diphosphate + H+ + NADH -> Dimethylallyl diphosphate + H2O + NAD+  (cytosol)
   Genes: HMPREF9541_RS13260 or WP_001166395.1
   MetaNetX MNXR68731

8. Dimethylallyl-diphosphate:aspulvinone-E dimethylallyltransferase (DMADPMAT)
   Aspulvinone E + 2 Dimethylallyl diphosphate <-> Aspulvinone H + 2 Diphosphate  (cytosol)
   Genes: HMPREF9541_RS21190

9. 4-hydroxy-3-methylbut-2-enyl diphosphate reductase (NADP), reversible (DMPPS2r), EC 1.17.1.2
   1-hydroxy-2-methyl-2-(E)-butenyl 4-diphosphate + H+ + NADPH <-> Dimethylallyl diphosphate + H2O + NADP+  (cytosol)
   Genes: HMPREF9541_RS13260 or WP_001166395.1
   MetaNetX MNXR71767

10. dimethylallyl-diphosphate:leachianone-G 2-dimethylallyltransferase (LCNGDMAT)
   Dimethylallyl diphosphate + Leachianone G <-> Diphosphate + Sophoraflavanone G  (cytosol)
   Genes: HMPREF9541_RS11260

11. dimethylallyl-diphosphate:naringenin 8-dimethylallyltransferase (NGNDMAT)
   Dimethylallyl diphosphate + Naringenin <-> Flavaprenin + Diphosphate  (cytosol)
   Genes: HMPREF9541_RS14635

12. 1-hydroxy-2-methyl-2-(E)-butenyl 4-diphosphate reductase (ipdp) (IPDPS), EC 1.17.1.2
   1-hydroxy-2-methyl-2-(E)-butenyl 4-diphosphate + H+ + NADH -> H2O + Isopentenyl diphosphate + NAD+  (cytosol)
   Genes: HMPREF9541_RS13260 or WP_001166395.1
   MetaNetX MNXR55660

13. geranylgeranyltranstransferase (GGTT), EC 2.5.1.81
   2-trans,6-trans,10-trans-geranylgeranyl diphosphate(3-) + Isopentenyl diphosphate -> all-trans-Pentaprenyl diphosphate + Diphosphate  (cytosol)
   Genes: HMPREF9541_RS12400
   MetaNetX MNXR71442

14. trans-pentaprenyltranstransferase (PPTT), EC 2.5.1.90
   Isopentenyl diphosphate + all-trans-Pentaprenyl diphosphate -> all-trans-Hexaprenyl diphosphate + Diphosphate  (cytosol)
   Genes: HMPREF9541_RS12400
   MetaNetX MNXR74519

15. trans-hexaprenyltranstransferase (HEXTT), EC 2.5.1.30
   all-trans-Hexaprenyl diphosphate + Isopentenyl diphosphate -> all-trans-Heptaprenyl diphosphate + Diphosphate  (cytosol)
   Genes: HMPREF9541_RS12400
   MetaNetX MNXR69238

16. all-trans-Heptaprenyltransferase (HETT), EC 2.5.1.90
   all-trans-Heptaprenyl diphosphate + Isopentenyl diphosphate -> all-trans-Octaprenyl diphosphate + Diphosphate  (cytosol)
   Genes: HMPREF9541_RS12400
   MetaNetX MNXR74518

17. prenyl transferase (PREN), EC 2.5.1.30
   Farnesyl diphosphate + 4 Isopentenyl diphosphate -> all-trans-Heptaprenyl diphosphate + 4 Diphosphate  (cytosol)

18. isopentenyl-diphosphateNAD(P)+ oxidoreductase (IPDPS2), EC 1.17.1.2
   1-hydroxy-2-methyl-2-(E)-butenyl 4-diphosphate + H+ + NADPH -> H2O + Isopentenyl diphosphate + NADP+  (cytosol)
   Genes: WP_001166395.1 or HMPREF9541_RS13260
   MetaNetX MNXR57060

19. S-prenyl-L-cysteine:oxygen oxidoreductase (PCYSOR)
   H2O + O2 + Prenyl-L-cysteine -> L-cysteine + Hydrogen peroxide + Prenal  (cytosol)
   Genes: WP_001305659.1

20. solanesyl-diphosphate:4-hydroxybenzoate nonaprenyltransferase (SDPNPT)
   4-hydroxybenzoate + all-trans-Nonaprenyl diphosphate; solanesyl diphosphate <-> Nonaprenyl-4-hydroxybenzoate + Diphosphate  (cytosol)
   Genes: HMPREF9541_RS21190